One subsystem of SRR9222173.asm1 (Gibbons-Lab/2021_microbiome_course_data), a genome-scale metabolic model of an organism or community that the file does not name: 6 reactions and 6 genes.
The model file names no subsystems; reactions are grouped by the subsystem or pathway that their identifiers have in BiGG, VMH, KEGG or MetaCyc, so a group may be only a fragment of its pathway.

- D-Galactose 6-phosphate ⇌ D-Tagatose 6-phosphate in the cytosol. Galactose-6-phosphate isomerase, encoded by k141_15_71.
- CTP + D-Tagatose 6-phosphate → CDP + H+ + D-Tagatose 1,6-biphosphate in the cytosol. CT6PT, encoded by k141_48_141.
- ITP + D-Tagatose 6-phosphate → H+ + IDP + D-Tagatose 1,6-biphosphate in the cytosol. IT6PT, encoded by k141_15_58.
- D-Tagatose 6-phosphate + UTP → H+ + D-Tagatose 1,6-biphosphate + UDP in the cytosol. UT6PT, encoded by k141_48_141.
- Beta D-Galactose → D-Galactose in the cytosol. Aldose 1-epimerase (galactose) (EC 5.1.3.3), encoded by k141_15_66 or k141_82_92.
- H2O + Raffinose → D-Galactose + Sucrose in the cytosol. Raffinose galactohydrolase (EC 3.2.1.22), encoded by k141_17_107.

Subsystem: Galactose metabolism